Pathway: Exopolysaccharide biosynthesis - Vibrio parahaemolyticus O1:K33 CDC_K4557
KEGG pathway vpk00543
Organism: Vibrio parahaemolyticus O1:K33 CDC_K4557 (Prokaryotes > Bacteria > other Gammaproteobacteria > Vibrio)
Derived from the reference map by orthology, which does not show that the pathway is active here.
Class: Metabolism > Glycan biosynthesis and metabolism

Extracellular polysaccharides or exopolysaccharides (EPS) are diverse macromolecules synthesized by microorganisms and secreted into the surrounding environment. Major parts of biofilms for bacterial communities are formed by exopolysaccharides, such as colonic acid, alginate, Psl polysaccharide, poly-N-acetyl-glucosamine and vibrio polysaccharide. Other examples of EPSs include amylovoran and stewartan in plant-pathogenic bacteria, as well as industrially used xanthan.

## Genes
  M636_05870: capsular polysaccharide biosynthesis protein [K03606; EC 2.7.8.31]
  M636_01250: N-acetylglucosaminyltransferase [K11936; EC 2.4.1.-]
  cysE (M636_23260): serine acetyltransferase [K00640; EC 2.3.1.30]

## Related pathways
  Biofilm formation - Vibrio cholerae
